Pathway: Biosynthesis of cofactors - Flavobacterium sp. SLB02
KEGG pathway flz01240
Organism: Flavobacterium sp. SLB02 (Prokaryotes > Bacteria > Bacteroidota > Flavobacterium)
The steps and any description are KEGG's general ones. This genome's genes are matched to them by orthology.
Only part of this genome's gene assignments is listed here.
Class: Pathway map

Heme biosynthesis, plants and bacteria, glutamate => heme (module M00121, complete in this genome)
1. L-Glutamate => L-Glutamyl-tRNA(Glu). Reaction R05578.
2. L-Glutamyl-tRNA(Glu) => (S)-4-Amino-5-oxopentanoate. L-Glutamyl-tRNA(Glu) + NADPH + H+ <=> (S)-4-Amino-5-oxopentanoate + tRNA(Glu) + NADP+ (R04109, EC 1.2.1.70). Catalysed by glutamyl-tRNA reductase: hemA (GIY83_20185).
3. (S)-4-Amino-5-oxopentanoate => 5-Aminolevulinate. 5-Aminolevulinate <=> (S)-4-Amino-5-oxopentanoate (R02272, EC 5.4.3.8). Catalysed by glutamate-1-semialdehyde 2,1-aminomutase: hemL (GIY83_15115).
4. 5-Aminolevulinate => Porphobilinogen. 2 5-Aminolevulinate <=> Porphobilinogen + 2 H2O (R00036, EC 4.2.1.24). Catalysed by porphobilinogen synthase: hemB (GIY83_20125).
5. Porphobilinogen => Hydroxymethylbilane. 4 Porphobilinogen + H2O <=> Hydroxymethylbilane + 4 Ammonia (R00084, EC 2.5.1.61). Catalysed by hydroxymethylbilane synthase: hemC (GIY83_20180).
6. Hydroxymethylbilane => Uroporphyrinogen III. Reaction R03165.
7. Uroporphyrinogen III => Coproporphyrinogen III. Uroporphyrinogen III <=> Coproporphyrinogen III + 4 CO2 (R03197, EC 4.1.1.37). Catalysed by uroporphyrinogen decarboxylase: hemE (GIY83_20170).
8. Coproporphyrinogen III => Protoporphyrinogen IX. Coproporphyrinogen III + Oxygen <=> Protoporphyrinogen IX + 2 CO2 + 2 H2O (R03220, EC 1.3.3.3). Catalysed by coproporphyrinogen III oxidase: hemF (GIY83_20150). Alternatively: Coproporphyrinogen III + 2 S-Adenosyl-L-methionine <=> Protoporphyrinogen IX + 2 CO2 + 2 L-Methionine + 2 5'-Deoxyadenosine (R06895, EC 1.3.98.3). Catalysed by oxygen-independent coproporphyrinogen III oxidase: hemN (GIY83_12230).
9. Protoporphyrinogen IX => Protoporphyrin. Reaction R03222 or R09489 or R12605.
10. Protoporphyrin => Heme. Reaction R00310.

Lipoic acid biosynthesis, plants and bacteria, octanoyl-ACP => dihydrolipoyl-E2/H (module M00881, complete in this genome)
1. Octanoyl-[acp] => [Lipoyl-carrier protein E2]-N6-octanoyl-L-lysine. Octanoyl-[acp] + Lipoyl-carrier protein E2 <=> [Lipoyl-carrier protein E2]-N6-octanoyl-L-lysine + Acyl-carrier protein (R12427, EC 2.3.1.181). Catalysed by lipoyl(octanoyl) transferase: lipB (GIY83_15060).
2. [Lipoyl-carrier protein E2]-N6-octanoyl-L-lysine => Enzyme N6-(dihydrolipoyl)lysine. [Lipoyl-carrier protein E2]-N6-octanoyl-L-lysine + [Fe-S] cluster scaffold protein carrying a [4Fe-4S]2+ cluster + 2 S-Adenosyl-L-methionine + 2 Reduced [2Fe-2S] ferredoxin + 8 H+ <=> Enzyme N6-(dihydrolipoyl)lysine + [Fe-S] cluster scaffold protein + 2 Hydrogen sulfide + 4 Fe2+ + 2 L-Methionine + 2 5'-Deoxyadenosine + 2 Oxidized [2Fe-2S] ferredoxin (R12423, EC 2.8.1.8). Catalysed by lipoyl synthase: lipA (GIY83_23635).
3. From the substrate of step 1: Octanoyl-[acp] => [Glycine cleavage system H]-N6-octanoyl-L-lysine. Octanoyl-[acp] + Glycine cleavage system H <=> [Glycine cleavage system H]-N6-octanoyl-L-lysine + Acyl-carrier protein (R12428, EC 2.3.1.181). Catalysed by lipoyl(octanoyl) transferase: lipB.
4. [Glycine cleavage system H]-N6-octanoyl-L-lysine => Dihydrolipoylprotein. [Glycine cleavage system H]-N6-octanoyl-L-lysine + [Fe-S] cluster scaffold protein carrying a [4Fe-4S]2+ cluster + 2 S-Adenosyl-L-methionine + 2 Reduced [2Fe-2S] ferredoxin + 8 H+ <=> Dihydrolipoylprotein + [Fe-S] cluster scaffold protein + 2 Hydrogen sulfide + 4 Fe2+ + 2 L-Methionine + 2 5'-Deoxyadenosine + 2 Oxidized [2Fe-2S] ferredoxin (R12424, EC 2.8.1.8). Catalysed by lipoyl synthase: lipA.

Biotin biosynthesis, pimeloyl-ACP/CoA => biotin (module M00123, complete in this genome)
1. Pimeloyl-[acyl-carrier protein] => 8-Amino-7-oxononanoate. Reaction R10124.
2. New starting compound: Pimeloyl-CoA => 8-Amino-7-oxononanoate. Reaction R03210.
3. 8-Amino-7-oxononanoate => 7,8-Diaminononanoate. S-Adenosyl-L-methionine + 8-Amino-7-oxononanoate <=> S-Adenosyl-4-methylthio-2-oxobutanoate + 7,8-Diaminononanoate (R03231, EC 2.6.1.62). Catalysed by adenosylmethionine---8-amino-7-oxononanoate aminotransferase: bioA (GIY83_20835).
4. 7,8-Diaminononanoate => Dethiobiotin. ATP + 7,8-Diaminononanoate + CO2 <=> ADP + Orthophosphate + Dethiobiotin (R03182, EC 6.3.3.3). Catalysed by dethiobiotin synthetase: bioD (GIY83_20830).
5. Dethiobiotin => Biotin. Dethiobiotin + Sulfur donor + 2 S-Adenosyl-L-methionine + 2 e- + 2 H+ <=> Biotin + 2 L-Methionine + 2 5'-Deoxyadenosine (R01078, EC 2.8.1.6). Catalysed by biotin synthase: bioB (GIY83_20865).

Menaquinone biosynthesis, chorismate (+ polyprenyl-PP) => menaquinol (module M00116, partly present)
1. Chorismate <=> Isochorismate. Reaction R01717.
2. Isochorismate => 2-Succinyl-5-enolpyruvyl-6-hydroxy-3-cyclohexene-1-carboxylate. Isochorismate + 2-Oxoglutarate <=> 2-Succinyl-5-enolpyruvyl-6-hydroxy-3-cyclohexene-1-carboxylate + CO2 (R08165, EC 2.2.1.9). Catalysed by 2-succinyl-5-enolpyruvyl-6-hydroxy-3-cyclohexene-1-carboxylate synthase: menD (GIY83_07705).
3. 2-Succinyl-5-enolpyruvyl-6-hydroxy-3-cyclohexene-1-carboxylate => (1R,6R)-6-Hydroxy-2-succinylcyclohexa-2,4-diene-1-carboxylate. Reaction R08166.
4. (1R,6R)-6-Hydroxy-2-succinylcyclohexa-2,4-diene-1-carboxylate => 2-Succinylbenzoate. Reaction R04031.
5. 2-Succinylbenzoate => 2-Succinylbenzoyl-CoA. ATP + 2-Succinylbenzoate + CoA <=> AMP + Diphosphate + 2-Succinylbenzoyl-CoA (R04030, EC 6.2.1.26). Catalysed by o-succinylbenzoate---CoA ligase: GIY83_01905.
6. 2-Succinylbenzoyl-CoA => 1,4-Dihydroxy-2-naphthoyl-CoA. 2-Succinylbenzoyl-CoA <=> 1,4-Dihydroxy-2-naphthoyl-CoA + H2O (R07263, EC 4.1.3.36). Catalysed by naphthoate synthase: GIY83_07730.
7. 1,4-Dihydroxy-2-naphthoyl-CoA => 1,4-Dihydroxy-2-naphthoate. 1,4-Dihydroxy-2-naphthoyl-CoA + H2O <=> 1,4-Dihydroxy-2-naphthoate + CoA (R07262, EC 3.1.2.28). Catalysed by 1,4-dihydroxy-2-naphthoyl-CoA hydrolase: GIY83_02165.
8. 1,4-Dihydroxy-2-naphthoate + all-trans-Polyprenyl diphosphate => Demethylmenaquinol. all-trans-Polyprenyl diphosphate + 1,4-Dihydroxy-2-naphthoate <=> Demethylmenaquinol + Diphosphate + CO2 (R10757, EC 2.5.1.74). Catalysed by 1,4-dihydroxy-2-naphthoate polyprenyltransferase: menA (GIY83_07735).
9. Demethylmenaquinol => Menaquinol. Demethylmenaquinol + S-Adenosyl-L-methionine <=> Menaquinol + S-Adenosyl-L-homocysteine (R09736, EC 2.1.1.163). Catalysed by demethylmenaquinone methyltransferase / 2-methoxy-6-polyprenyl-1,4-benzoquinol methylase: ubiE (GIY83_17570).

NAD biosynthesis, aspartate => quinolinate => NAD (module M00115, partly present)
1. L-Aspartate => Iminoaspartate. L-Aspartate + Oxygen <=> Iminoaspartate + Hydrogen peroxide (R00481, EC 1.4.3.16). Catalysed by L-aspartate oxidase: nadB (GIY83_02195).
2. Iminoaspartate => Quinolinate. Quinolinate + 2 H2O + Orthophosphate <=> Iminoaspartate + Glycerone phosphate (R04292, EC 2.5.1.72). Catalysed by quinolinate synthase: nadA (GIY83_02190).
3. Quinolinate => Nicotinate D-ribonucleotide. Nicotinate D-ribonucleotide + Diphosphate + CO2 <=> Quinolinate + 5-Phospho-alpha-D-ribose 1-diphosphate (R03348, EC 2.4.2.19). Catalysed by nicotinate-nucleotide pyrophosphorylase (carboxylating): nadC (GIY83_11490).
4. Nicotinate D-ribonucleotide => Deamino-NAD+. Reaction R03005.
5. Deamino-NAD+ => NAD+. ATP + Deamino-NAD+ + Ammonia <=> AMP + Diphosphate + NAD+ (R00189, EC 6.3.1.5). Catalysed by NAD+ synthase: nadE (GIY83_15900).

Further reactions
Uroporphyrinogen III => Precorrin 2. 2 S-Adenosyl-L-methionine + Uroporphyrinogen III <=> 2 S-Adenosyl-L-homocysteine + Precorrin 2 (R03194, EC 2.1.1.107). Catalysed by uroporphyrin-III C-methyltransferase: cobA (GIY83_02605), cobA (GIY83_17380).
Malonyl-[acp] methyl ester => 3-Ketoglutaryl-[acp] methyl ester. Malonyl-[acp] methyl ester + Malonyl-[acyl-carrier protein] <=> 3-Ketoglutaryl-[acp] methyl ester + CO2 + Acyl-carrier protein (R10115, EC 2.3.1.179, 2.3.1.41). Catalysed by 3-oxoacyl-[acyl-carrier-protein] synthase I: GIY83_19390, GIY83_19485; 3-oxoacyl-[acyl-carrier-protein] synthase II: fabF (GIY83_04280), fabF (GIY83_19140).
3-Hydroxyglutaryl-[acp] methyl ester => Enoylglutaryl-[acp] methyl ester. 3-Hydroxyglutaryl-[acp] methyl ester <=> Enoylglutaryl-[acp] methyl ester + H2O (R10117, EC 4.2.1.59). Catalysed by 3-hydroxyacyl-[acyl-carrier-protein] dehydratase: GIY83_07035.
Glutaryl-[acp] methyl ester => 3-Ketopimeloyl-[acp] methyl ester. Glutaryl-[acp] methyl ester + Malonyl-[acyl-carrier protein] <=> 3-Ketopimeloyl-[acp] methyl ester + CO2 + Acyl-carrier protein (R10119, EC 2.3.1.179, 2.3.1.41). Catalysed by 3-oxoacyl-[acyl-carrier-protein] synthase I: GIY83_19390, GIY83_19485; 3-oxoacyl-[acyl-carrier-protein] synthase II: fabF.
3-Hydroxypimeloyl-[acp] methyl ester => Enoylpimeloyl-[acp] methyl ester. 3-Hydroxypimeloyl-[acp] methyl ester <=> Enoylpimeloyl-[acp] methyl ester + H2O (R10121, EC 4.2.1.59). Catalysed by 3-hydroxyacyl-[acyl-carrier-protein] dehydratase: GIY83_07035.
GTP => 2,5-Diamino-6-(5-phospho-D-ribosylamino)pyrimidin-4(3H)-one. GTP + 4 H2O <=> Formate + 2,5-Diamino-6-(5-phospho-D-ribosylamino)pyrimidin-4(3H)-one + 2 Orthophosphate (R00425, EC 3.5.4.25). Catalysed by 3,4-dihydroxy 2-butanone 4-phosphate synthase / GTP cyclohydrolase II: ribB (GIY83_14705).
2,5-Diamino-6-(5-phospho-D-ribosylamino)pyrimidin-4(3H)-one => 5-Amino-6-(5'-phosphoribosylamino)uracil. 2,5-Diamino-6-(5-phospho-D-ribosylamino)pyrimidin-4(3H)-one + H2O <=> 5-Amino-6-(5'-phosphoribosylamino)uracil + Ammonia (R03459, EC 3.5.4.26). Catalysed by diaminohydroxyphosphoribosylaminopyrimidine deaminase / 5-amino-6-(5-phosphoribosylamino)uracil reductase: ribD (GIY83_00020).
5-Amino-6-(5'-phosphoribosylamino)uracil => 5-Amino-6-(5'-phospho-D-ribitylamino)uracil. 5-Amino-6-(5'-phospho-D-ribitylamino)uracil + NADP+ <=> 5-Amino-6-(5'-phosphoribosylamino)uracil + NADPH + H+ (R03458, EC 1.1.1.193). Catalysed by diaminohydroxyphosphoribosylaminopyrimidine deaminase / 5-amino-6-(5-phosphoribosylamino)uracil reductase: ribD.
D-Ribulose 5-phosphate => L-3,4-Dihydroxybutan-2-one 4-phosphate. D-Ribulose 5-phosphate <=> L-3,4-Dihydroxybutan-2-one 4-phosphate + Formate (R07281, EC 4.1.99.12). Catalysed by 3,4-dihydroxy 2-butanone 4-phosphate synthase: ribB (GIY83_10280); 3,4-dihydroxy 2-butanone 4-phosphate synthase / GTP cyclohydrolase II: ribB.
L-Tyrosine => Iminoglycine. L-Tyrosine + S-Adenosyl-L-methionine + Reduced acceptor <=> Iminoglycine + 4-Cresol + 5'-Deoxyadenosine + L-Methionine + Acceptor (R10246, EC 4.1.99.19). Catalysed by 2-iminoacetate synthase: thiH (GIY83_16880).
Aminoimidazole ribotide => 4-Amino-2-methyl-5-(phosphooxymethyl)pyrimidine. Aminoimidazole ribotide + S-Adenosyl-L-methionine <=> 4-Amino-2-methyl-5-(phosphooxymethyl)pyrimidine + 5'-Deoxyadenosine + L-Methionine + Formate + CO (R03472, EC 4.1.99.17). Catalysed by phosphomethylpyrimidine synthase: thiC (GIY83_16855).
Thiamin monophosphate => Thiamin diphosphate. ATP + Thiamin monophosphate <=> ADP + Thiamin diphosphate (R00617, EC 2.7.4.16). Catalysed by thiamine-monophosphate kinase: thiL (GIY83_20915).
2-Methoxy-6-all-trans-polyprenyl-1,4-benzoquinol => 5-Methoxy-2-methyl-3-(all-trans-polyprenyl)benzene-1,4-diol. S-Adenosyl-L-methionine + 2-Methoxy-6-all-trans-polyprenyl-1,4-benzoquinol <=> S-Adenosyl-L-homocysteine + 5-Methoxy-2-methyl-3-(all-trans-polyprenyl)benzene-1,4-diol (R09737, EC 2.1.1.201). Catalysed by demethylmenaquinone methyltransferase / 2-methoxy-6-polyprenyl-1,4-benzoquinol methylase: ubiE.
Adenosyl cobinamide => Adenosyl cobinamide phosphate. Adenosyl cobinamide + ATP <=> Adenosyl cobinamide phosphate + ADP (R05221, EC 2.7.1.156). Catalysed by adenosylcobinamide kinase / adenosylcobinamide-phosphate guanylyltransferase: cobU (GIY83_24345).
Adenosyl cobinamide => Adenosyl cobinamide phosphate. Adenosyl cobinamide + GTP <=> Adenosyl cobinamide phosphate + GDP (R06558, EC 2.7.1.156). Catalysed by adenosylcobinamide kinase / adenosylcobinamide-phosphate guanylyltransferase: cobU.
Adenosyl cobinamide phosphate => Adenosine-GDP-cobinamide. Adenosyl cobinamide phosphate + GTP <=> Adenosine-GDP-cobinamide + Diphosphate (R05222, EC 2.7.7.62). Catalysed by adenosylcobinamide kinase / adenosylcobinamide-phosphate guanylyltransferase: cobU.
Dimethylbenzimidazole => N1-(5-Phospho-alpha-D-ribosyl)-5,6-dimethylbenzimidazole. Nicotinate D-ribonucleotide + Dimethylbenzimidazole <=> Nicotinate + N1-(5-Phospho-alpha-D-ribosyl)-5,6-dimethylbenzimidazole + H+ (R04148, EC 2.4.2.21). Catalysed by nicotinate-nucleotide--dimethylbenzimidazole phosphoribosyltransferase: cobT (GIY83_24340).
N1-(5-Phospho-alpha-D-ribosyl)-5,6-dimethylbenzimidazole => alpha-Ribazole. N1-(5-Phospho-alpha-D-ribosyl)-5,6-dimethylbenzimidazole + H2O <=> alpha-Ribazole + Orthophosphate (R04594, EC 3.1.3.73). Catalysed by alpha-ribazole phosphatase: cobC (GIY83_24330).
3-Hydroxy-L-kynurenine => 3-Hydroxyanthranilate. 3-Hydroxy-L-kynurenine + H2O <=> 3-Hydroxyanthranilate + L-Alanine (R02668, EC 3.7.1.3). Catalysed by kynureninase: kynU (GIY83_22300).
7,8-Dihydroneopterin => 6-(Hydroxymethyl)-7,8-dihydropterin. 7,8-Dihydroneopterin <=> Glycolaldehyde + 6-(Hydroxymethyl)-7,8-dihydropterin (R03504, EC 4.1.2.25). Catalysed by 7,8-dihydroneopterin aldolase/epimerase/oxygenase: folB (GIY83_19860).
6-(Hydroxymethyl)-7,8-dihydropterin => Dihydropteroate. 6-(Hydroxymethyl)-7,8-dihydropterin + 4-Aminobenzoate <=> Dihydropteroate + H2O (R03066, EC 2.5.1.15). Catalysed by dihydropteroate synthase: folP (GIY83_11540).
6-Hydroxymethyl-7,8-dihydropterin diphosphate => Dihydropteroate. 6-Hydroxymethyl-7,8-dihydropterin diphosphate + 4-Aminobenzoate <=> Diphosphate + Dihydropteroate (R03067, EC 2.5.1.15). Catalysed by dihydropteroate synthase: folP.
2-Oxo-3-hydroxy-4-phosphobutanoate <=> O-Phospho-4-hydroxy-L-threonine. O-Phospho-4-hydroxy-L-threonine + 2-Oxoglutarate <=> 2-Oxo-3-hydroxy-4-phosphobutanoate + L-Glutamate (R05085, EC 2.6.1.52). Catalysed by phosphoserine aminotransferase: serC (GIY83_12610).
Pyridoxine phosphate => Pyridoxal phosphate. Pyridoxine phosphate + Oxygen <=> Hydrogen peroxide + Pyridoxal phosphate (R00278, EC 1.4.3.5). Catalysed by pyridoxamine 5'-phosphate oxidase: pdxH (GIY83_03275).
3-Methyl-2-oxobutanoic acid => 2-Dehydropantoate. 5,10-Methylenetetrahydrofolate + 3-Methyl-2-oxobutanoic acid + H2O <=> Tetrahydrofolate + 2-Dehydropantoate (R01226, EC 2.1.2.11). Catalysed by 3-methyl-2-oxobutanoate hydroxymethyltransferase: panB (GIY83_02225).
Pantetheine 4'-phosphate => Dephospho-CoA. ATP + Pantetheine 4'-phosphate <=> Diphosphate + Dephospho-CoA (R03035, EC 2.7.7.3). Catalysed by pantetheine-phosphate adenylyltransferase: coaD (GIY83_11820).
Thiamin monophosphate => Thiamine. Thiamin monophosphate + H2O <=> Thiamine + Orthophosphate (R02135, EC 3.1.3.1). Catalysed by alkaline phosphatase: GIY83_16105.
L-Glutamine => Carbamoyl phosphate. 2 ATP + L-Glutamine + HCO3- + H2O <=> 2 ADP + Orthophosphate + L-Glutamate + Carbamoyl phosphate (R00575, EC 6.3.5.5). Catalysed by carbamoyl-phosphate synthase large subunit: carB (GIY83_24280); carbamoyl-phosphate synthase small subunit: carA (GIY83_22995).
Orotidine 5'-phosphate => UMP. Orotidine 5'-phosphate <=> UMP + CO2 (R00965, EC 4.1.1.23). Catalysed by orotidine-5'-phosphate decarboxylase: pyrF (GIY83_13485).
(R)-Pantoate + beta-Alanine => Pantothenate. ATP + (R)-Pantoate + beta-Alanine <=> AMP + Diphosphate + Pantothenate (R02473, EC 6.3.2.1). Catalysed by pantoate--beta-alanine ligase: GIY83_20745.
GTP => (8S)-3',8-Cyclo-7,8-dihydroguanosine 5'-triphosphate. GTP + S-Adenosyl-L-methionine + Reduced acceptor <=> (8S)-3',8-Cyclo-7,8-dihydroguanosine 5'-triphosphate + 5'-Deoxyadenosine + L-Methionine + Acceptor (R09394, EC 4.1.99.22). Catalysed by GTP 3',8-cyclase: moaA (GIY83_02630).
8-Amino-7-(carboxyamino)nonanoate => Dethiobiotin. 8-Amino-7-(carboxyamino)nonanoate + ATP <=> Dethiobiotin + ADP + Orthophosphate (R12934, EC 6.3.3.3). Catalysed by dethiobiotin synthetase: bioD.
N6-(1,2-Dicarboxyethyl)-AMP => AMP. N6-(1,2-Dicarboxyethyl)-AMP <=> Fumarate + AMP (R01083, EC 4.3.2.2). Catalysed by adenylosuccinate lyase: purB (GIY83_00245).
7,8-Dihydroneopterin 3'-triphosphate => 7,8-Dihydroneopterin. 7,8-Dihydroneopterin 3'-triphosphate + 3 H2O <=> 7,8-Dihydroneopterin + 3 Orthophosphate (R04620, EC 3.1.3.1). Catalysed by alkaline phosphatase: GIY83_16105.
Phylloquinone => Phylloquinol. Phylloquinone + NADH + H+ <=> Phylloquinol + NAD+ (R03816, EC 1.6.5.2). Catalysed by NAD(P)H dehydrogenase (quinone): GIY83_03355.
Heme => Heme O. Heme + H2O + trans,trans-Farnesyl diphosphate <=> Heme O + Diphosphate (R07411, EC 2.5.1.141). Catalysed by heme o synthase: cyoE (GIY83_16570).
GTP => 7,8-Dihydroneopterin 3'-triphosphate. GTP + H2O <=> 7,8-Dihydroneopterin 3'-triphosphate + Formate (R00424, EC 3.5.4.16). Catalysed by GTP cyclohydrolase IA: folE (GIY83_13690).
Menaquinone => Menaquinol. Menaquinone + H+ + NADH <=> Menaquinol + NAD+ (R02964, EC 1.6.5.2). Catalysed by NAD(P)H dehydrogenase (quinone): GIY83_03355.
Enzyme N6-(dihydrolipoyl)lysine <=> Enzyme N6-(lipoyl)lysine. Enzyme N6-(dihydrolipoyl)lysine + NAD+ <=> Enzyme N6-(lipoyl)lysine + NADH + H+ (R07618, EC 1.8.1.4). Catalysed by dihydrolipoyl dehydrogenase: lpdA (GIY83_02460), lpdA (GIY83_10995), lpdA (GIY83_14390).
Nicotinate => Nicotinate D-ribonucleotide. Nicotinate D-ribonucleotide + Diphosphate + ADP + Orthophosphate <=> Nicotinate + 5-Phospho-alpha-D-ribose 1-diphosphate + ATP + H2O + H+ (R01724, EC 6.3.4.21). Catalysed by nicotinate phosphoribosyltransferase: pncB (GIY83_12560).

Modules complete in this genome
Adenine ribonucleotide biosynthesis, IMP => ADP,ATP (M00049)
Pantothenate biosynthesis, valine/L-aspartate => pantothenate (M00119)
Coenzyme A biosynthesis, pantothenate => CoA (M00120)
Heme biosynthesis, plants and bacteria, glutamate => heme (M00121)
Biotin biosynthesis, pimeloyl-ACP/CoA => biotin (M00123)
Lipoic acid biosynthesis, plants and bacteria, octanoyl-ACP => dihydrolipoyl-E2/H (M00881)
